Common Pathway For Synthesis of Aromatic Compounds (DAHP synthase to chorismate) in Bacteroides fragilis YCH46
Subsystem of Bacteroides fragilis YCH46 SEED model (ModelSEED/ProjectNotebooks), a genome-scale metabolic model of Bacteroides fragilis YCH46. It holds 7 reactions and 7 genes.

1. Shikimate:NADP+ 5-oxidoreductase, EC 1.1.1.25
   NADP + Shikimate <-> NADPH + H+ + 3-Dehydroshikimate  (cytosol)
   Genes: peg.107

2. Phosphoenolpyruvate:D-erythrose-4-phosphate, EC 2.5.1.54
   H2O + Phosphoenolpyruvate + D-Erythrose4-phosphate -> Phosphate + H+ + DAHP  (cytosol)
   Genes: peg.3997

3. 2-Dehydro-3-deoxy-D-arabino-heptonate 7-phosphate phosphate-lyase, EC 4.2.3.4
   DAHP -> Phosphate + H+ + 5-Dehydroquinate  (cytosol)
   Genes: peg.778

4. 3-Dehydroquinate hydro-lyase, EC 4.2.1.10
   5-Dehydroquinate -> H2O + 3-Dehydroshikimate  (cytosol)
   Genes: peg.4471

5. ATP:shikimate 3-phosphotransferase, EC 2.7.1.71
   ATP + Shikimate <-> ADP + 3-phosphoshikimate  (cytosol)
   Genes: peg.550

6. Phosphoenolpyruvate:3-phosphoshikimate, EC 2.5.1.19
   Phosphoenolpyruvate + 3-phosphoshikimate <-> Phosphate + H+ + 5-O--1-Carboxyvinyl-3-phosphoshikimate  (cytosol)
   Genes: peg.772

7. 5-O-(1-Carboxyvinyl)-3-phosphoshikimate phosphate-lyase, EC 4.2.3.5
   5-O--1-Carboxyvinyl-3-phosphoshikimate -> Phosphate + H+ + Chorismate  (cytosol)
   Genes: peg.3845

Genes: peg.107, peg.772, peg.778, peg.4471, peg.3997, peg.3845, peg.550